One subsystem of Path2Models BMID000000142250, a genome-scale metabolic model of Escherichia coli O55:H7 str. RM12579: 21 reactions and 17 genes.
The model assigns no subsystems; reactions are grouped by the KEGG pathway of their KEGG reaction, so a group may be only a fragment of its pathway. Arrows are two-way because the pipeline did not curate directions.

1. UDPglucose:lipopolysaccharide glucosyltransferase, EC 2.4.1.-, 2.4.1.58
   UDP + D-glucosyllipopolysaccharide ⇌ 1-acyl-sn-glycero-3-phosphoserine + UDP-D-glucose(2-)  (intracellular)
   Genes: ECO55CA74_20920
   KEGG R01994

2. D-glycero-beta-D-manno-heptose-7-phosphate aldose-ketose-isomerase, EC 5.3.1.28
   sedoheptulose 7-phosphate(2-) ⇌ D-glycero-beta-D-manno-heptose 7-phosphate  (intracellular)
   Genes: ECO55CA74_01215
   KEGG R05645

3. ATP:D-glycero-beta-D-manno-heptose 7-phosphate 1-phosphotransferase, EC 2.7.1.167
   H(+) + D-glycero-beta-D-manno-heptose 1,7-bisphosphate + ADP ⇌ D-glycero-beta-D-manno-heptose 7-phosphate + ATP  (intracellular)
   Genes: ECO55CA74_17990
   KEGG R05646

4. D-glycero-beta-D-manno-heptose 1,7-bisphosphate 7-phosphohydrolase, EC 3.1.3.82
   D-glycero-beta-D-manno-heptose 1,7-bisphosphate + H2O ⇌ D-glycero-beta-D-manno-heptose 1-phosphate + phosphate  (intracellular)
   Genes: ECO55CA74_00985
   KEGG R05647

5. ATP:D-glycero-beta-D-manno-heptose 1-phosphate adenylyltransferase, EC 2.7.7.70
   H(+) + D-glycero-beta-D-manno-heptose 1-phosphate + ATP ⇌ diphosphate(3-) + ADP-D-glycero-D-manno-heptose(2-)  (intracellular)
   Genes: ECO55CA74_17990
   KEGG R05644

6. ADP-D-glycero-D-manno-heptose 6-epimerase, EC 5.1.3.20
   ADP-D-glycero-D-manno-heptose(2-) ⇌ ADP-L-glycero-beta-D-manno-heptose  (intracellular)
   Genes: ECO55CA74_20895
   KEGG R05176

7. CTP:3-deoxy-D-manno-octulosonate cytidylyltransferase, EC 2.7.7.38
   H(+) + diphosphate(3-) + CMP-3-deoxy-D-manno-octulosonate ⇌ CTP(3-) + 3-deoxy-D-manno-octulosonate  (intracellular)
   Genes: ECO55CA74_05615
   KEGG R03351

8. 3-Deoxy-D-manno-octulosonate-8-phosphate 8-phosphohydrolase, EC 3.1.3.45
   phosphate + 3-deoxy-D-manno-octulosonate ⇌ 8-phosphonato-3-deoxy-D-manno-oct-2-ulosonate(3-) + H2O  (intracellular)
   Genes: ECO55CA74_18720
   KEGG R03350

9. phosphoenolpyruvate:D-arabinose-5-phosphate C-(1-carboxyvinyl)transferase (phosphate-hydrolysing, 2-carboxy-2-oxoethyl-forming), EC 2.5.1.55, 4.1.2.16
   D-arabinose 5-phosphate + H2O + phosphoenolpyruvate ⇌ 8-phosphonato-3-deoxy-D-manno-oct-2-ulosonate(3-) + phosphate  (intracellular)
   Genes: ECO55CA74_07245
   KEGG R03254

10. R05075, EC 2.3.1.-
   holo-[acyl-carrier protein] + Kdo2-lipid A(6-) ⇌ (KDO)2-(lauroyl)-lipid IVA + myristoyl-[acyl-carrier protein]  (intracellular)
   Genes: ECO55CA74_11105
   KEGG R05075

11. R05146, EC 2.3.1.-
   (KDO)2-(lauroyl)-lipid IVA + holo-[acyl-carrier protein] ⇌ a dodecanoyl-[acp] + (KDO)2-lipid IVA  (intracellular)
   Genes: ECO55CA74_06405
   KEGG R05146

12. CMP-3-deoxy-D-manno-oct-2-ulosonate:(KDO)-lipid IVA 3-deoxy-D-manno-oct-2-ulosonate transferase, EC 2.4.99.13
   H(+) + CMP + (KDO)2-lipid IVA ⇌ (KDO)-lipid IVA + CMP-3-deoxy-D-manno-octulosonate  (intracellular)
   Genes: ECO55CA74_20950
   KEGG R05074, R06285

13. CMP-3-deoxy-D-manno-oct-2-ulosonate:lipid IVA 3-deoxy-D-manno-oct-2-ulosonate transferase, EC 2.4.99.12
   H(+) + (KDO)-lipid IVA + CMP ⇌ lipid IVA(4-) + CMP-3-deoxy-D-manno-octulosonate  (intracellular)
   Genes: ECO55CA74_20950
   KEGG R04658

14. ATP:2,3,2',3'-tetrakis(3-hydroxytetradecanoyl)-D-glucosaminyl-beta-D-1,6-glucosaminyl-alpha-phosphate 4-O'-phosphotransferase, EC 2.7.1.130
   H(+) + lipid IVA(4-) + ADP ⇌ lipid A disaccharide + ATP  (intracellular)
   Genes: ECO55CA74_05600
   KEGG R04657

15. UDP-2,3-bis(3-hydroxytetradecanoyl)glucosamine:2,3-bis-(3-hydroxytetradecanoyl)-alpha-D-glucosaminyl-1-phosphate 2,3-bis(3-hydroxytetradecanoyl)-glucosaminyltransferase, EC 2.4.1.182
   H(+) + lipid A disaccharide + UDP ⇌ UDP-2,3-bis(3-hydroxytetradecanoyl)-D-glucosamine(2-) + lipid X(2-)  (intracellular)
   Genes: ECO55CA74_00890
   KEGG R04606

16. UDP-2,3-bis[(3R)-3-hydroxymyristoyl]-alpha-D-glucosamine 2,3-bis[(3R)-3-hydroxymyristoyl]-beta-D-glucosaminyl 1-phosphate phosphohydrolase, EC 3.6.1.54
   2 H(+) + lipid X(2-) + UMP(2-) ⇌ UDP-2,3-bis(3-hydroxytetradecanoyl)-D-glucosamine(2-) + H2O  (intracellular)
   Genes: ECO55CA74_03145
   KEGG R04549

17. (3R)-3-hydroxymyristoyl-[acyl-carrier protein]:UDP-3-O-[(3R)-3-hydroxymyristoyl]-alpha-D-glucosamine N-acetyltransferase, EC 2.3.1.191
   UDP-2,3-bis(3-hydroxytetradecanoyl)-D-glucosamine(2-) + holo-[acyl-carrier protein] ⇌ (3R)-3-Hydroxytetradecanoyl-[acyl-carrier protein] + UDP-3-O-[(3R)-3-hydroxytetradecanoyl]-D-glucosamine(1-)  (intracellular)
   Genes: ECO55CA74_00875
   KEGG R04550

18. (R)-3-Hydroxytetradecanoly-[acyl-carrier-protein]:UDP-N-acetyl-glucosamine 3-O-(3-hydroxytetradecanoyl)transferase, EC 2.3.1.129
   UDP-3-O-[(3R)-3-hydroxytetradecanoyl]-N-acetyl-alpha-D-glucosamine + holo-[acyl-carrier protein] ⇌ (3R)-3-Hydroxytetradecanoyl-[acyl-carrier protein] + UDP-N-acetyl-alpha-D-glucosamine(2-)  (intracellular)
   Genes: ECO55CA74_00885
   KEGG R04567

19. UDP-3-O-[(3R)-3-hydroxymyristoyl]-N-acetylglucosamine amidohydrolase, EC 3.5.1.108
   H2O + UDP-3-O-[(3R)-3-hydroxytetradecanoyl]-N-acetyl-alpha-D-glucosamine ⇌ UDP-3-O-[(3R)-3-hydroxytetradecanoyl]-D-glucosamine(1-) + acetate  (intracellular)
   Genes: ECO55CA74_00475
   KEGG R04587

20. D-glycero-alpha-D-manno-heptose 1,7-bisphosphate 7-phosphohydrolase, EC 3.1.3.83
   H2O + D-glycero-alpha-D-manno-heptose 1,7-bisphosphate ⇌ D-glycero-alpha-D-manno-heptose 1-phosphate + phosphate  (intracellular)
   Genes: ECO55CA74_00985
   KEGG R09771

21. D-glycero-alpha-D-manno-heptose 7-phosphate aldose-ketose-isomerase, EC 5.3.1.28
   sedoheptulose 7-phosphate(2-) ⇌ D-glycero-alpha-D-manno-heptose 7-phosphate  (intracellular)
   Genes: ECO55CA74_01215
   KEGG R09769

Genes: ECO55CA74_05615, ECO55CA74_18720, ECO55CA74_05600, ECO55CA74_00890, ECO55CA74_20920, ECO55CA74_01215, ECO55CA74_00985, ECO55CA74_17990, ECO55CA74_06405, ECO55CA74_11105, ECO55CA74_20950, ECO55CA74_20895, ECO55CA74_03145, ECO55CA74_07245, ECO55CA74_00875, ECO55CA74_00475, ECO55CA74_00885

Subsystem: Lipopolysaccharide biosynthesis